One subsystem of Path2Models BMID000000142089, a genome-scale metabolic model of Xylella fastidiosa (strain GB514): 8 reactions and 6 genes.
The model assigns no subsystems; reactions are grouped by the KEGG pathway of their KEGG reaction, so a group may be only a fragment of its pathway. Arrows are two-way because the pipeline did not curate directions.

1. Phenylacetate:CoA ligase, EC 6.2.1.-, 6.2.1.30
   diphosphate(3-) + AMP + phenylacetyl-CoA(4-) <=> CoA + ATP + phenylacetate  (intracellular)
   Genes: XFLM_10085 or XFLM_10090

2. L-Phenylalanine:2-oxoglutarate aminotransferase, EC 2.6.1.1, 2.6.1.24, 2.6.1.42, 2.6.1.5, 2.6.1.57, 2.6.1.58, 2.6.1.60, 2.6.1.7, 2.6.1.9
   2-oxoglutarate + L-phenylalanine <=> keto-phenylpyruvate + L-glutamate  (intracellular)
   Genes: XFLM_05365 or XFLM_00390

3. D-phenylalanine:acceptor oxidoreductase (deaminating), EC 1.4.99.1
   H2O + D-phenylalanine zwitterion + an oxidized electron acceptor <=> NH4(+) + keto-phenylpyruvate + AH2  (intracellular)
   Genes: XFLM_03560

4. L-phenylalanine:NAD+ oxidoreductase (deaminating), EC 1.4.1.20, 1.4.1.9
   H2O + NAD(+) + L-phenylalanine <=> H(+) + NADH(2-) + NH4(+) + keto-phenylpyruvate  (intracellular)
   Genes: XFLM_00390 or XFLM_05365

5. trans-cinnamate,NADH:oxygen oxidoreductase (2,3-hydroxylating), EC 1.14.12.19
   H(+) + NADH(2-) + dioxygen + (2E)-3-phenylprop-2-enoate <=> (2E)-3-(cis-5,6-dihydroxycyclohexa-1,3-dien-1-yl)prop-2-enoate + NAD(+)  (intracellular)
   Genes: XFLM_09040

6. 3-phenylpropanoate,NADH:oxygen oxidoreductase (2,3-hydroxylating), EC 1.14.12.19
   H(+) + NADH(2-) + 3-phenylpropionate + dioxygen <=> 3-(cis-5,6-dihydroxycyclohexa-1,3-dienyl)propanoate + NAD(+)  (intracellular)
   Genes: XFLM_09040

7. L-Phenylalanine:oxygen oxidoreductase (deaminating), EC 1.4.3.2
   H2O + dioxygen + L-phenylalanine <=> NH4(+) + keto-phenylpyruvate + hydrogen peroxide  (intracellular)
   Genes: XFLM_00390 or XFLM_05365

8. L-phenylalanine:pyruvate aminotransferase, EC 2.6.1.58
   pyruvate + L-phenylalanine <=> keto-phenylpyruvate + L-alanine zwitterion  (intracellular)
   Genes: XFLM_00390 or XFLM_05365

Subsystem: Phenylalanine metabolism